One subsystem of EMBL GEMs endosymbiont of unidentified scaly snail isolate Monju, a genome-scale metabolic model of endosymbiont of unidentified scaly snail isolate Monju: 6 reactions and 1 gene.
The model file names no subsystems; reactions are grouped by the subsystem or pathway that their identifiers have in BiGG, VMH, KEGG or MetaCyc, so a group may be only a fragment of its pathway.

1. Dehydroshikimate dehydratase, EC 4.2.1.118
   3-Dehydroshikimate → H2O + 3,4-Dihydroxybenzoate  (cytosol)

2. Protocatechuate 3 4 dioxygenase, EC 1.13.11.3
   O2 + 3,4-Dihydroxybenzoate → 2 H+ + Cis,cis-Butadiene-1,2,4-tricarboxylate  (cytosol)

3. MUCCY kt, EC 5.5.1.2
   H+ + Cis,cis-Butadiene-1,2,4-tricarboxylate → 4-Carboxymuconolactone  (cytosol)

4. 4CMLCL kt, EC 4.1.1.44
   H+ + 4-Carboxymuconolactone → CO2 + 5-Oxo-4,5-dihydrofuran-2-acetate  (cytosol)

5. 3-oxoadipate enol-lactone hydrolase, EC 3.1.1.24
   H2O + 5-Oxo-4,5-dihydrofuran-2-acetate → H+ + 3-Oxoadipate  (cytosol)
   Genes: WP_043107226.1

6. 3-oxoadipate CoA-transferase, EC 2.8.3.6
   Succinyl-CoA + 3-Oxoadipate → 3-Oxoadipyl-CoA + Succinate  (cytosol)

Subsystem: Aromatic Compounds Degradation, B Ketoadipate pathway